Path2Models BMID000000141372: Arginine and proline metabolism
Organism: Actinobacillus pleuropneumoniae serotype 5b (strain L20)
40 reactions and 43 genes.
The model assigns no subsystems; reactions are grouped by the KEGG pathway of their KEGG reaction, so a group may be only a fragment of its pathway. Arrows are two-way because the pipeline did not curate directions.

1. Urea amidohydrolase, EC 3.5.1.5
   2 H(+) + urea + H2O <=> CO(2) + 2 NH4(+)  (intracellular)
   Genes: APL_1616 or APL_1617 or APL_1618 or MetaCyc_GHV7_1667_MONOMER or MetaCyc_GHV7_1668_MONOMER or MetaCyc_GHV7_1669_MONOMER

2. ATP:carbamate phosphotransferase, EC 2.7.2.2
   2 H(+) + carbamoyl phosphate(2-) + ADP <=> CO(2) + NH4(+) + ATP  (intracellular)
   Genes: APL_1318 or MetaCyc_GHV7_1339_MONOMER

3. Carbon-dioxide:ammonia ligase (ADP-forming,carbamate-phosphorylating), EC 6.3.4.16
   3 H(+) + carbamoyl phosphate(2-) + 2 ADP + phosphate <=> CO(2) + NH4(+) + H2O + 2 ATP  (intracellular)
   Genes: APL_1318

4. N2-succinyl-L-arginine iminohydrolase (decarboxylating), EC 2.6.1.69, 3.5.3.23
   2 H(+) + N(2)-(3-carboxylatopropionyl)-L-arginine(1-) + 2 H2O <=> N(2)-succinyl-L-ornithinate(1-) + CO(2) + 2 NH4(+)  (intracellular)

5. L-Glutamate:NADP+ oxidoreductase (deaminating), EC 1.4.1.13, 1.4.1.2, 1.4.1.3, 1.4.1.4
   H2O + NADP(+) + L-glutamate <=> H(+) + NH4(+) + 2-oxoglutarate + NADPH  (intracellular)
   Genes: APL_0427 or APL_0662 or MetaCyc_GHV7_436_MONOMER

6. N2-Acetyl-L-ornithine:2-oxoglutarate aminotransferase, EC 2.6.1.11
   2-oxoglutarate + N(2)-acetyl-L-ornithine zwitterion <=> 2-acetamido-5-oxopentanoate + L-glutamate  (intracellular)
   Genes: APL_0244 or MetaCyc_GHV7_250_MONOMER

7. N-acetyl-L-glutamate-5-semialdehyde:NADP+ 5-oxidoreductase (phosphrylating), EC 1.2.1.38
   H(+) + N-acetyl-L-gamma-glutamyl phosphate(3-) + NADPH <=> 2-acetamido-5-oxopentanoate + NADP(+) + phosphate  (intracellular)
   Genes: APL_0242 or MetaCyc_GHV7_248_MONOMER

8. (S)-1-pyrroline-5-carboxylate:NADP+ oxidoreductase, EC 1.5.1.12
   2 H2O + (S)-1-pyrroline-5-carboxylate + NADP(+) <=> H(+) + NADPH + L-glutamate  (intracellular)
   Genes: APL_0106 or MetaCyc_GHV7_111_MONOMER

9. L-Glutamate:ammonia ligase (ADP-forming), EC 6.3.1.2
   H(+) + L-glutamine zwitterion + ADP + phosphate <=> NH4(+) + ATP + L-glutamate  (intracellular)
   Genes: APL_1941 or MetaCyc_GHV7_2006_MONOMER

10. (S)-1-pyrroline-5-carboxylate:NAD+ oxidoreductase, EC 1.5.1.-, 1.5.1.12
   2 H2O + (S)-1-pyrroline-5-carboxylate + NAD(+) <=> H(+) + NADH(2-) + L-glutamate  (intracellular)
   Genes: APL_0106

11. acetyl-CoA:L-glutamate N-acetyltransferase, EC 2.1.4.1, 2.3.1.1
   H(+) + CoA + N-acetyl-L-glutamate(2-) <=> acetyl-CoA(4-) + L-glutamate  (intracellular)
   Genes: APL_0698 or MetaCyc_GHV7_707_MONOMER

12. L-erythro-4-hydroxyglutamate:2-oxoglutarate aminotransferase, EC 2.6.1.1, 2.6.1.23
   2-oxoglutarate + 4-hydroxy-L-glutamate(1-) <=> L-glutamate + D-4-hydroxy-2-oxoglutarate  (intracellular)
   Genes: APL_0662

13. D-4-Hydroxy-2-oxoglutarate glyoxylate-lyase, EC 4.1.1.3, 4.1.2.14, 4.1.3.16
   pyruvate + glyoxylate <=> D-4-hydroxy-2-oxoglutarate  (intracellular)
   Genes: APL_1375 or APL_1376 or APL_1377 or APL_1018

14. D-Aspartate:2-oxoglutarate aminotransferase, EC 2.6.1.21
   4-hydroxy-L-glutamate(1-) + oxaloacetate <=> D-4-hydroxy-2-oxoglutarate + D-aspartate(1-)  (intracellular)
   Genes: APL_0662

15. L-Glutamate 5-semialdehyde:NAD+ oxidoreductase, EC 1.5.1.12
   H2O + L-glutamic 5-semialdehyde zwitterion + NAD(+) <=> 2 H(+) + NADH(2-) + L-glutamate  (intracellular)
   Genes: APL_0106

16. ATP:L-glutamate 5-phosphotransferase, EC 2.7.2.11
   ATP + L-glutamate <=> L-gamma-glutamyl phosphate(2-) + ADP  (intracellular)
   Genes: APL_0884 or MetaCyc_GHV7_897_MONOMER

17. L-glutamate-5-semialdehyde:NADP+ 5-oxidoreductase (phosphorylating), EC 1.2.1.41
   H(+) + L-gamma-glutamyl phosphate(2-) + NADPH <=> L-glutamic 5-semialdehyde zwitterion + NADP(+) + phosphate  (intracellular)
   Genes: APL_1951 or MetaCyc_GHV7_2016_MONOMER

18. R03314
   H(+) + H2O + (S)-1-pyrroline-5-carboxylate <=> L-glutamic 5-semialdehyde zwitterion  (intracellular)

19. L-Proline:NADP+ 5-oxidoreductase, EC 1.5.1.2
   2 H(+) + (S)-1-pyrroline-5-carboxylate + NADPH <=> L-proline + NADP(+)  (intracellular)
   Genes: APL_0160 or APL_0106 or MetaCyc_GHV7_165_MONOMER

20. trans-4-Hydroxy-L-proline:NADP+ 5-oxidoreductase, EC 1.5.1.12, 1.5.1.2
   H(+) + H(+) + NADPH + 1-pyrroline-3-hydroxy-5-carboxylate <=> NADP(+) + trans-4-hydroxy-L-proline zwitterion  (intracellular)
   Genes: APL_0160

21. trans-4-Hydroxy-L-proline:NAD+ 5-oxidoreductase, EC 1.5.1.12, 1.5.1.2
   H(+) + H(+) + NADH(2-) + 1-pyrroline-3-hydroxy-5-carboxylate <=> NAD(+) + trans-4-hydroxy-L-proline zwitterion  (intracellular)
   Genes: APL_0160

22. trans-4-Hydroxy-L-proline:(acceptor) oxidoreductase, EC 1.5.-.-, 1.5.1.12, 1.5.99.8
   H(+) + FADH2 + 1-pyrroline-3-hydroxy-5-carboxylate <=> trans-4-hydroxy-L-proline zwitterion + FAD  (intracellular)
   Genes: APL_0160

23. L-Proline:NAD+ 5-oxidoreductase, EC 1.5.1.2, 1.5.99.8
   H(+) + H(+) + NADH(2-) + (S)-1-pyrroline-5-carboxylate <=> L-proline + NAD(+)  (intracellular)
   Genes: APL_0160 or APL_0106

24. L-1-Pyrroline-3-hydroxy-5-carboxylate:NAD+ oxidoreductase, EC 1.5.1.-, 1.5.1.12
   2 H2O + NAD(+) + 1-pyrroline-3-hydroxy-5-carboxylate <=> H(+) + NADH(2-) + 4-hydroxy-L-glutamate(1-)  (intracellular)
   Genes: APL_0106 or MetaCyc_GHV7_111_MONOMER

25. L-1-Pyrroline-3-hydroxy-5-carboxylate:NADP+ oxidoreductase, EC 1.5.1.12
   2 H2O + NADP(+) + 1-pyrroline-3-hydroxy-5-carboxylate <=> H(+) + 4-hydroxy-L-glutamate(1-) + NADPH  (intracellular)
   Genes: APL_0106

26. L-erythro-4-Hydroxyglutamate:NAD+ oxidoreductase, EC 1.5.1.12, 1.5.99.8
   H2O + L-4-hydroxyglutamate semialdehyde + NAD(+) <=> 2 H(+) + NADH(2-) + 4-hydroxy-L-glutamate(1-)  (intracellular)
   Genes: APL_0106

27. L-glutamate:NAD+ oxidoreductase (deaminating), EC 1.4.1.2, 1.4.1.3, 1.4.1.4
   H2O + NAD(+) + L-glutamate <=> H(+) + NADH(2-) + NH4(+) + 2-oxoglutarate  (intracellular)
   Genes: APL_0427 or APL_0662

28. N2-succinyl-L-ornithine:2-oxoglutarate 5-aminotransferase, EC 2.6.1.81
   N(2)-succinyl-L-ornithinate(1-) + 2-oxoglutarate <=> N-succinyl-L-glutamic 5-semialdehyde(2-) + L-glutamate  (intracellular)
   Genes: MetaCyc_GHV7_250_MONOMER

29. L-Glutamine amidohydrolase, EC 1.4.1.13, 1.4.7.1, 3.5.1.2, 3.5.1.38, 4.3.3.6, 6.3.5.4, 6.3.5.5
   H2O + L-glutamine zwitterion <=> NH4(+) + L-glutamate  (intracellular)
   Genes: APL_1941 or MetaCyc_GHV7_581_MONOMER

30. N2-Acetyl-L-ornithine:L-glutamate N-acetyltransferase, EC 2.3.1.35
   L-ornithinium(1+) + N-acetyl-L-glutamate(2-) <=> N(2)-acetyl-L-ornithine zwitterion + L-glutamate  (intracellular)
   Genes: APL_1085

31. N2-Acetyl-L-ornithine amidohydrolase, EC 3.5.1.14, 3.5.1.16
   H2O + N(2)-acetyl-L-ornithine zwitterion <=> L-ornithinium(1+) + acetate  (intracellular)
   Genes: APL_1085 or MetaCyc_GHV7_1098_MONOMER

32. Carbamoyl-phosphate:L-ornithine carbamoyltransferase, EC 2.1.3.3
   H(+) + L-citrulline zwitterion + phosphate <=> L-ornithinium(1+) + carbamoyl phosphate(2-)  (intracellular)
   Genes: APL_1317 or MetaCyc_GHV7_1338_MONOMER

33. N-acetyl-L-citrulline amidohydrolase, EC 3.5.1.16, 3.5.1.-
   H2O + N-acetyl-L-citrullinate <=> L-citrulline zwitterion + acetate  (intracellular)
   Genes: APL_1085 or MetaCyc_GHV7_1098_MONOMER

34. L-Citrulline:L-aspartate ligase (AMP-forming), EC 6.3.4.5
   H(+) + diphosphate(3-) + AMP + (N(omega)-L-arginino)succinate(1-) <=> L-citrulline zwitterion + ATP + L-aspartate(1-)  (intracellular)
   Genes: APL_0422 or MetaCyc_GHV7_431_MONOMER

35. N-succinyl-L-glutamate amidohydrolase, EC 3.5.1.96
   succinate(2-) + L-glutamate <=> N-(3-carboxylatopropanoyl)-L-glutamate(3-) + H2O  (intracellular)

36. N-succinyl-L-glutamate 5-semialdehyde:NAD+ oxidoreductase, EC 1.2.1.71
   2 H(+) + NADH(2-) + N-(3-carboxylatopropanoyl)-L-glutamate(3-) <=> N-succinyl-L-glutamic 5-semialdehyde(2-) + H2O + NAD(+)  (intracellular)
   Genes: MetaCyc_GHV7_2075_MONOMER

37. N4-Acetylaminobutanal:NAD+ oxidoreductase, EC 1.2.1.3
   2 H(+) + NADH(2-) + 4-acetamidobutanoate <=> 4-acetamidobutanal + H2O + NAD(+)  (intracellular)
   Genes: MetaCyc_GHV7_2075_MONOMER

38. L-proline:(acceptor) oxidoreductase, EC 1.5.99.8
   H(+) + AH2 + (S)-1-pyrroline-5-carboxylate <=> L-proline + an oxidized electron acceptor  (intracellular)
   Genes: APL_0106 or APL_0160

39. 2-(Nomega-L-arginino)succinate arginine-lyase (fumarate-forming), EC 4.3.2.1
   L-argininium(1+) + fumarate(2-) <=> (N(omega)-L-arginino)succinate(1-)  (intracellular)
   Genes: APL_1179 or MetaCyc_GHV7_1195_MONOMER

40. ATP:N-acetyl-L-glutamate 5-phosphotransferase, EC 2.7.2.8
   ATP + N-acetyl-L-glutamate(2-) <=> N-acetyl-L-gamma-glutamyl phosphate(3-) + ADP  (intracellular)
   Genes: APL_0243 or MetaCyc_GHV7_249_MONOMER